Gut microbiome atlas model msp_1578c: Starch and sucrose metabolism
Organism: Bacteroides oleiciplenus (metagenomic species pangenome msp_1578c)
16 reactions.
The model file names no subsystems; reactions are grouped by the subsystem or pathway that their identifiers have in BiGG, VMH, KEGG or MetaCyc, so a group may be only a fragment of its pathway.

1. beta-D-Glucoside glucohydrolase, EC 3.2.1.21
   H2O + CELB => 2 beta-D-Glucose  (cytosol)

2. 1,4-beta-D-Glucan glucohydrolase, EC 3.2.1.74, 3.2.1.21
   H2O + CELB => 2 D-Glucose  (cytosol)

3. Maltose:orthophosphate 1-beta-D-glucosyltransferase, EC 2.4.1.8
   Phosphate + H+ + Maltose <=> D-Glucose + beta-D-Glucose 1-phosphate  (cytosol)

4. alpha,alpha-Trehalose:orthophosphate beta-D-glucosyltransferase, EC 2.4.1.64
   Phosphate + H+ + TRHL <=> D-Glucose + beta-D-Glucose 1-phosphate  (cytosol)

5. Amylomaltase (maltotriose), EC 2.4.1.25
   Maltose + Amylotriose <=> D-Glucose + Maltotetraose  (cytosol)

6. Amylomaltase (maltotetraose), EC 2.4.1.25
   Maltose + Maltotetraose <=> D-Glucose + Maltopentaose  (cytosol)

7. Amylomaltase (maltopentaose), EC 2.4.1.25
   Maltose + Maltopentaose <=> D-Glucose + Maltohexaose  (cytosol)

8. beta-D-Glucose 1-phosphate 1,6-phosphomutase, EC 5.4.2.6
   beta-D-Glucose 1-phosphate <=> beta-D-Glucose 6-phosphate  (cytosol)

9. UDP-D-glucuronate carboxy-lyase, EC 4.1.1.35
   H+ + UDPglucuronate <=> CO2 + UDP-xylose  (cytosol)

10. Dextrin 6-alpha-D-glucanohydrolase, EC 3.2.1.33
   H2O + Starch => D-Glucose + Amylose  (cytosol)

11. 1,4-alpha-D-Glucan:orthophosphate alpha-D-glucosyltransferase, EC 2.4.1.1
   Phosphate + H+ + Starch <=> Glucose-1-phosphate + Amylose  (cytosol)

12. ATP:alpha-D-glucose-1-phosphate adenyltransferase, EC 2.7.7.27
   ATP + Glucose-1-phosphate <=> PPi + ADPglucose  (cytosol)

13. CTP:D-glucose-1-phosphate cytidylyltransferase, EC 2.7.7.33
   CTP + Glucose-1-phosphate <=> PPi + CDP-glucose  (cytosol)

14. D-Glucoside glucohydrolase, EC 3.2.1.21
   H2O + D-Glucoside => D-Glucose + ROH  (cytosol)

15. 1,4-alpha-D-Glucan maltohydrolase, EC 3.2.1.2
   Starch => 4 D-Glucose + Maltose  (cytosol)

16. alpha-D-Glucoside glucohydrolase, EC 3.2.1.20
   H2O + Maltose => 2 D-Glucose  (cytosol)